# Nucleotide metabolism - Streptococcus lutetiensis
KEGG pathway slu01232
Organism: Streptococcus lutetiensis (Prokaryotes > Bacteria > Bacilli > Streptococcus)
Derived from the reference map by orthology, which does not show that the pathway is active here.
Class: Pathway map

[Deoxyribonucleotide biosynthesis, ADP/GDP/CDP/UDP => dATP/dGTP/dCTP/dUTP (module M00053, complete in this genome)]
1) ADP => dADP. dADP + Thioredoxin disulfide + H2O <=> Thioredoxin + ADP (R02017, EC 1.17.4.1). Catalysed by ribonucleoside-diphosphate reductase alpha chain: KE3_0651; ribonucleoside-diphosphate reductase beta chain: KE3_0650.
2) dADP <=> dATP. ATP + dADP <=> ADP + dATP (R01137, EC 2.7.4.6). Catalysed by nucleoside-diphosphate kinase: KE3_1328.
3) New starting compound: GDP => dGDP. dGDP + Thioredoxin disulfide + H2O <=> GDP + Thioredoxin (R02019, EC 1.17.4.1). Catalysed by ribonucleoside-diphosphate reductase alpha chain: KE3_0651; ribonucleoside-diphosphate reductase beta chain: KE3_0650.
4) dGDP <=> dGTP. ATP + dGDP <=> ADP + dGTP (R01857, EC 2.7.4.6). Catalysed by nucleoside-diphosphate kinase: KE3_1328.
5) New starting compound: CDP => dCDP. dCDP + Thioredoxin disulfide + H2O <=> Thioredoxin + CDP (R02024, EC 1.17.4.1). Catalysed by ribonucleoside-diphosphate reductase alpha chain: KE3_0651; ribonucleoside-diphosphate reductase beta chain: KE3_0650.
6) dCDP <=> dCTP. ATP + dCDP <=> ADP + dCTP (R02326, EC 2.7.4.6). Catalysed by nucleoside-diphosphate kinase: KE3_1328.
7) New starting compound: UDP <=> dUDP. dUDP + Thioredoxin disulfide + H2O <=> Thioredoxin + UDP (R02018, EC 1.17.4.1). Catalysed by ribonucleoside-diphosphate reductase alpha chain: KE3_0651; ribonucleoside-diphosphate reductase beta chain: KE3_0650.
8) dUDP <=> dUTP. ATP + dUDP <=> ADP + dUTP (R02331, EC 2.7.4.6). Catalysed by nucleoside-diphosphate kinase: KE3_1328.

[Pyrimidine deoxyribonucleotide biosynthesis, UDP => dTTP (module M00938, complete in this genome)]
1) UDP <=> dUDP. Reaction R02018 (KE3_0651, KE3_0650), as in step 7 of module M00053.
2) dUDP <=> dUTP. Reaction R02331 (KE3_1328), as in step 8 of module M00053.
3) dUTP => dUMP. dUTP + H2O <=> dUMP + Diphosphate (R02100, EC 3.6.1.23). Catalysed by dUTP diphosphatase: KE3_1893.
4) dUMP => dTMP. dUMP + 5,10-Methylenetetrahydrofolate <=> Dihydrofolate + dTMP (R02101, EC 2.1.1.45). Catalysed by thymidylate synthase: KE3_1151.
5) dTMP => dTDP. ATP + dTMP <=> ADP + dTDP (R02094, EC 2.7.4.9). Catalysed by dTMP kinase: KE3_1618.
6) dTDP <=> dTTP. ATP + dTDP <=> ADP + dTTP (R02093, EC 2.7.4.6). Catalysed by nucleoside-diphosphate kinase: KE3_1328.

[Guanine ribonucleotide biosynthesis, IMP => GDP,GTP (module M00050, complete in this genome)]
1) IMP => Xanthosine 5'-phosphate. IMP + NAD+ + H2O <=> Xanthosine 5'-phosphate + NADH + H+ (R01130, EC 1.1.1.205). Catalysed by IMP dehydrogenase: KE3_2037.
2) Xanthosine 5'-phosphate => GMP. ATP + Xanthosine 5'-phosphate + Ammonia <=> AMP + Diphosphate + GMP (R01230, EC 6.3.5.2). Catalysed by GMP synthase (glutamine-hydrolysing): KE3_0926. Alternatively: ATP + Xanthosine 5'-phosphate + L-Glutamine + H2O <=> AMP + Diphosphate + GMP + L-Glutamate (R01231, EC 6.3.5.2). Catalysed by GMP synthase (glutamine-hydrolysing): KE3_0926.
3) GMP <=> GDP. ATP + GMP <=> ADP + GDP (R00332, EC 2.7.4.8). Catalysed by guanylate kinase: KE3_0474.
4) GDP <=> GTP. ATP + GDP <=> ADP + GTP (R00330, EC 2.7.4.6). Catalysed by nucleoside-diphosphate kinase: KE3_1328.

[Pyrimidine ribonucleotide biosynthesis, UMP => UDP/UTP,CDP/CTP (module M00052, complete in this genome)]
1) UMP <=> UDP. ATP + UMP <=> ADP + UDP (R00158, EC 2.7.4.22). Catalysed by uridylate kinase: KE3_1556.
2) UDP <=> UTP. ATP + UDP <=> ADP + UTP (R00156, EC 2.7.4.6). Catalysed by nucleoside-diphosphate kinase: KE3_1328.
3) UTP => CTP. ATP + UTP + Ammonia <=> ADP + Orthophosphate + CTP (R00571, EC 6.3.4.2). Catalysed by CTP synthase: KE3_0242. Alternatively: ATP + UTP + L-Glutamine + H2O <=> ADP + Orthophosphate + CTP + L-Glutamate (R00573, EC 6.3.4.2). Catalysed by CTP synthase: KE3_0242.
4) CTP <=> CDP. ATP + CDP <=> ADP + CTP (R00570, EC 2.7.4.6). Catalysed by nucleoside-diphosphate kinase: KE3_1328.

[Adenine ribonucleotide biosynthesis, IMP => ADP,ATP (module M00049, complete in this genome)]
1) IMP => N6-(1,2-Dicarboxyethyl)-AMP. GTP + IMP + L-Aspartate <=> GDP + Orthophosphate + N6-(1,2-Dicarboxyethyl)-AMP (R01135, EC 6.3.4.4). Catalysed by adenylosuccinate synthase: KE3_1919.
2) N6-(1,2-Dicarboxyethyl)-AMP => AMP. N6-(1,2-Dicarboxyethyl)-AMP <=> Fumarate + AMP (R01083, EC 4.3.2.2). Catalysed by adenylosuccinate lyase: KE3_0334.
3) AMP <=> ADP. ATP + AMP <=> 2 ADP (R00127, EC 2.7.4.3). Catalysed by adenylate kinase: KE3_0370.
4) ADP <=> ATP. ATP + NDP <=> ADP + Nucleoside triphosphate (R00331, EC 2.7.4.6). Catalysed by nucleoside-diphosphate kinase: KE3_1328.

[Guanine ribonucleotide degradation, GMP => Urate (module M00959, partly present)]
1) GMP => Guanosine. Reaction R01227. No gene is listed for this step.
2) Guanosine <=> Guanine. Guanosine + Orthophosphate <=> Guanine + alpha-D-Ribose 1-phosphate (R02147, EC 2.4.2.1). Catalysed by purine-nucleoside phosphorylase: KE3_0768; purine-nucleoside phosphorylase: KE3_0770.
3) Guanine => Xanthine. Guanine + H2O <=> Xanthine + Ammonia (R01676, EC 3.5.4.3). Catalysed by guanine deaminase: KE3_1304.
4) Xanthine => Urate. Reaction R02103 or R02107. No gene is listed for this step.

[Further reactions]
Adenosine => Inosine. Adenosine + H2O <=> Inosine + Ammonia (R01560, EC 3.5.4.4). Catalysed by adenosine deaminase: KE3_1375.
Inosine <=> Hypoxanthine. Inosine + Orthophosphate <=> Hypoxanthine + alpha-D-Ribose 1-phosphate (R01863, EC 2.4.2.1). Catalysed by purine-nucleoside phosphorylase: KE3_0768; purine-nucleoside phosphorylase: KE3_0770.
Adenine <=> AMP. AMP + Diphosphate <=> Adenine + 5-Phospho-alpha-D-ribose 1-diphosphate (R00190, EC 2.4.2.7). Catalysed by adenine phosphoribosyltransferase: KE3_0712.
Hypoxanthine => IMP. IMP + Diphosphate <=> Hypoxanthine + 5-Phospho-alpha-D-ribose 1-diphosphate (R01132, EC 2.4.2.8). Catalysed by hypoxanthine phosphoribosyltransferase: KE3_0015.
GMP => IMP. IMP + Ammonia + NADP+ <=> GMP + NADPH + H+ (R01134, EC 1.7.1.7). Catalysed by GMP reductase: KE3_0850.
Deoxyguanosine <=> Guanine. Deoxyguanosine + Orthophosphate <=> Guanine + 2-Deoxy-D-ribose 1-phosphate (R01969, EC 2.4.2.1). Catalysed by purine-nucleoside phosphorylase: KE3_0768; purine-nucleoside phosphorylase: KE3_0770.
Guanine => GMP. GMP + Diphosphate <=> Guanine + 5-Phospho-alpha-D-ribose 1-diphosphate (R01229, EC 2.4.2.22, 2.4.2.8). Catalysed by hypoxanthine phosphoribosyltransferase: KE3_0015; xanthine phosphoribosyltransferase: KE3_0851.
dGMP <=> dGDP. ATP + dGMP <=> ADP + dGDP (R02090, EC 2.7.4.8). Catalysed by guanylate kinase: KE3_0474.
Uracil => UMP. UMP + Diphosphate <=> Uracil + 5-Phospho-alpha-D-ribose 1-diphosphate (R00966, EC 2.4.2.9). Catalysed by uracil phosphoribosyltransferase: KE3_1628; pyrimidine operon attenuation protein / uracil phosphoribosyltransferase: KE3_1219.
UMP => Uridine. UMP + H2O <=> Uridine + Orthophosphate (R00963, EC 3.1.3.-). Catalysed by pyrimidine 5'-nucleotidase: KE3_0754.
Uridine => UMP. ATP + Uridine <=> ADP + UMP (R00964, EC 2.7.1.48). Catalysed by uridine kinase: KE3_0662.
Uridine => UMP. GTP + Uridine <=> GDP + UMP (R00968, EC 2.7.1.48). Catalysed by uridine kinase: KE3_0662.
CMP => Cytidine. CMP + H2O <=> Cytidine + Orthophosphate (R00511, EC 3.1.3.-). Catalysed by pyrimidine 5'-nucleotidase: KE3_0754.
Cytidine => CMP. ATP + Cytidine <=> ADP + CMP (R00513, EC 2.7.1.48). Catalysed by uridine kinase: KE3_0662.
CMP <=> CDP. ATP + CMP <=> ADP + CDP (R00512, EC 2.7.4.25). Catalysed by CMP/dCMP kinase: KE3_1246.
Cytidine => CMP. GTP + Cytidine <=> GDP + CMP (R00517, EC 2.7.1.48). Catalysed by uridine kinase: KE3_0662.
dCMP => dUMP. dCMP + H2O <=> dUMP + Ammonia (R01663, EC 3.5.4.12). Catalysed by dCMP deaminase: KE3_1750.
dUMP => dUDP. ATP + dUMP <=> ADP + dUDP (R02098, EC 2.7.4.9). Catalysed by dTMP kinase: KE3_1618.
dUMP => Deoxyuridine. dUMP + H2O <=> Deoxyuridine + Orthophosphate (R02102, EC 3.1.3.-). Catalysed by pyrimidine 5'-nucleotidase: KE3_0754.
Deoxyuridine => dUMP. ATP + Deoxyuridine <=> ADP + dUMP (R02099, EC 2.7.1.21). Catalysed by thymidine kinase: KE3_0900.
dCMP => Deoxycytidine. dCMP + H2O <=> Deoxycytidine + Orthophosphate (R01664, EC 3.1.3.-). Catalysed by pyrimidine 5'-nucleotidase: KE3_0754.
dCMP <=> dCDP. ATP + dCMP <=> ADP + dCDP (R01665, EC 2.7.4.25). Catalysed by CMP/dCMP kinase: KE3_1246.
dTMP => Thymidine. dTMP + H2O <=> Thymidine + Orthophosphate (R01569, EC 3.1.3.-). Catalysed by pyrimidine 5'-nucleotidase: KE3_0754.
Thymidine => dTMP. ATP + Thymidine <=> ADP + dTMP (R01567, EC 2.7.1.21). Catalysed by thymidine kinase: KE3_0900.
Adenosine <=> Adenine. Adenosine + Orthophosphate <=> Adenine + alpha-D-Ribose 1-phosphate (R01561, EC 2.4.2.1). Catalysed by purine-nucleoside phosphorylase: KE3_0768; purine-nucleoside phosphorylase: KE3_0770.
Xanthine => Xanthosine 5'-phosphate. Xanthosine 5'-phosphate + Diphosphate <=> Xanthine + 5-Phospho-alpha-D-ribose 1-diphosphate (R02142, EC 2.4.2.22, 2.4.2.8). Catalysed by hypoxanthine phosphoribosyltransferase: KE3_0015; xanthine phosphoribosyltransferase: KE3_0851.
Xanthosine <=> Xanthine. Xanthosine + Orthophosphate <=> Xanthine + alpha-D-Ribose 1-phosphate (R02297, EC 2.4.2.1). Catalysed by purine-nucleoside phosphorylase: KE3_0768; purine-nucleoside phosphorylase: KE3_0770.
ATP => dATP. ATP + Formate <=> dATP + CO2 + H2O (R11634, EC 1.1.98.6). Catalysed by ribonucleoside-triphosphate reductase (formate): KE3_1951.
GTP => dGTP. GTP + Formate <=> dGTP + CO2 + H2O (R11633, EC 1.1.98.6). Catalysed by ribonucleoside-triphosphate reductase (formate): KE3_1951.
UTP => dUTP. UTP + Formate <=> dUTP + CO2 + H2O (R11635, EC 1.1.98.6). Catalysed by ribonucleoside-triphosphate reductase (formate): KE3_1951.
CTP => dCTP. CTP + Formate <=> dCTP + CO2 + H2O (R11636, EC 1.1.98.6). Catalysed by ribonucleoside-triphosphate reductase (formate): KE3_1951.
XTP => Xanthosine 5'-phosphate. XTP + H2O <=> Xanthosine 5'-phosphate + Diphosphate (R02720, EC 3.6.1.66). Catalysed by XTP/dITP diphosphohydrolase: KE3_1662.
dIDP <=> dITP. ATP + dIDP <=> ADP + dITP (R03530, EC 2.7.4.6). Catalysed by nucleoside-diphosphate kinase: KE3_1328.
dITP => 2'-Deoxyinosine 5'-phosphate. dITP + H2O <=> 2'-Deoxyinosine 5'-phosphate + Diphosphate (R03531, EC 3.6.1.66). Catalysed by XTP/dITP diphosphohydrolase: KE3_1662.
Deoxyinosine <=> Hypoxanthine. Deoxyinosine + Orthophosphate <=> Hypoxanthine + 2-Deoxy-D-ribose 1-phosphate (R02748, EC 2.4.2.1). Catalysed by purine-nucleoside phosphorylase: KE3_0768; purine-nucleoside phosphorylase: KE3_0770.
IDP <=> ITP. ATP + IDP <=> ADP + ITP (R00722, EC 2.7.4.6). Catalysed by nucleoside-diphosphate kinase: KE3_1328.
dAMP <=> dADP. ATP + dAMP <=> ADP + dADP (R01547, EC 2.7.4.3). Catalysed by adenylate kinase: KE3_0370.
Deoxyadenosine => Deoxyinosine. Deoxyadenosine + H2O <=> Deoxyinosine + Ammonia (R02556, EC 3.5.4.4). Catalysed by adenosine deaminase: KE3_1375.
Deoxyadenosine <=> Adenine. Deoxyadenosine + Orthophosphate <=> Adenine + 2-Deoxy-D-ribose 1-phosphate (R02557, EC 2.4.2.1). Catalysed by purine-nucleoside phosphorylase: KE3_0768; purine-nucleoside phosphorylase: KE3_0770.

[Modules complete in this genome]
Adenine ribonucleotide biosynthesis, IMP => ADP,ATP (M00049)
Guanine ribonucleotide biosynthesis, IMP => GDP,GTP (M00050)
Pyrimidine ribonucleotide biosynthesis, UMP => UDP/UTP,CDP/CTP (M00052)
Deoxyribonucleotide biosynthesis, ADP/GDP/CDP/UDP => dATP/dGTP/dCTP/dUTP (M00053)
Pyrimidine deoxyribonucleotide biosynthesis, UDP => dTTP (M00938)
